Fatty acid elongation in Mycobacterium marinum E11
Subsystem of KBase model GCF_000723425.2, a genome-scale metabolic model of Mycobacterium marinum E11. It holds 17 reactions and 48 genes.
The model file names no subsystems; reactions are grouped by the subsystem or pathway that their identifiers have in BiGG, VMH, KEGG or MetaCyc, so a group may be only a fragment of its pathway.

- NAD + (S)-3-Hydroxyhexadecanoyl-CoA ⇌ NADH + H+ + 3-Oxopalmitoyl-CoA in the cytosol. (S)-3-Hydroxyhexadecanoyl-CoA:NAD+ oxidoreductase (EC 1.1.1.211, 1.1.1.35), encoded by MMARE11_RS22310 and MMARE11_RS03705 and MMARE11_RS06355.
- Acetyl-CoA + Myristoyl-CoA ⇌ CoA + 3-Oxopalmitoyl-CoA in the cytosol. myristoyl-CoA:acetylCoA C-myristoyltransferase (EC 2.3.1.155, 2.3.1.16), encoded by MMARE11_RS22315 or (MMARE11_RS02315 and MMARE11_RS20860 and MMARE11_RS09060 and MMARE11_RS06330 and fadA6 and MMARE11_RS19015 and MMARE11_RS22590 and MMARE11_RS21985 and MMARE11_RS22635 and MMARE11_RS19235 and MMARE11_RS22885 and MMARE11_RS20475).
- Acetyl-CoA + Hexanoyl-CoA ⇌ CoA + 3-Oxooctanoyl-CoA in the cytosol. Hexanoyl-CoA:acetyl-CoA C-acyltransferase (EC 2.3.1.16), encoded by MMARE11_RS22315 or (MMARE11_RS02315 and MMARE11_RS20860 and MMARE11_RS09060 and MMARE11_RS06330 and fadA6 and MMARE11_RS22590 and MMARE11_RS19015 and MMARE11_RS21985 and MMARE11_RS22635 and MMARE11_RS19235 and MMARE11_RS22885 and MMARE11_RS20475).
- NAD + (S)-Hydroxyoctanoyl-CoA ⇌ NADH + H+ + 3-Oxooctanoyl-CoA in the cytosol. (S)-Hydroxyoctanoyl-CoA:NAD+ oxidoreductase (EC 1.1.1.211, 1.1.1.35), encoded by MMARE11_RS22310 and MMARE11_RS03705 and MMARE11_RS06355.
- (S)-Hydroxydecanoyl-CoA ⇌ H2O + (2E)-Decenoyl-CoA in the cytosol. (S)-Hydroxydecanoyl-CoA hydro-lyase (EC 4.2.1.17, 4.2.1.74), encoded by MMARE11_RS09640 and MMARE11_RS18975 and MMARE11_RS20425 and MMARE11_RS04525 and MMARE11_RS18935 and MMARE11_RS04740 and MMARE11_RS13210 and MMARE11_RS13725 and MMARE11_RS03635 and MMARE11_RS25115 and MMARE11_RS16935 and MMARE11_RS22045 and MMARE11_RS18955 and MMARE11_RS05530 and MMARE11_RS21715 and MMARE11_RS04750 and MMARE11_RS18970 and MMARE11_RS08985 and MMARE11_RS07765 and MMARE11_RS02185 and MMARE11_RS23710 and MMARE11_RS23870 and MMARE11_RS10860 and MMARE11_RS22895 and MMARE11_RS02155 and MMARE11_RS20470 and MMARE11_RS02990.
- (S)-3-Hydroxydodecanoyl-CoA ⇌ H2O + (2E)-Dodecenoyl-CoA in the cytosol. (S)-3-Hydroxydodecanoyl-CoA hydro-lyase (EC 4.2.1.17, 4.2.1.74), encoded by MMARE11_RS09640 and MMARE11_RS18975 and MMARE11_RS20425 and MMARE11_RS04525 and MMARE11_RS18935 and MMARE11_RS20470 and MMARE11_RS04740 and MMARE11_RS13210 and MMARE11_RS13725 and MMARE11_RS03635 and MMARE11_RS25115 and MMARE11_RS22045 and MMARE11_RS16935 and MMARE11_RS18955 and MMARE11_RS05530 and MMARE11_RS21715 and MMARE11_RS04750 and MMARE11_RS08985 and MMARE11_RS18970 and MMARE11_RS07765 and MMARE11_RS23710 and MMARE11_RS23870 and MMARE11_RS10860 and MMARE11_RS22895 and MMARE11_RS02990 and MMARE11_RS02185 and MMARE11_RS02155.
- NAD + (S)-3-Hydroxytetradecanoyl-CoA ⇌ NADH + H+ + 3-Oxotetradecanoyl-CoA in the cytosol. (S)-3-Hydroxytetradecanoyl-CoA:NAD+ oxidoreductase (EC 1.1.1.211, 1.1.1.35), encoded by MMARE11_RS22310 and MMARE11_RS03705 and MMARE11_RS06355.
- Acetyl-CoA + Lauroyl-CoA ⇌ CoA + 3-Oxotetradecanoyl-CoA in the cytosol. Lauroyl-CoA:acetyl-CoA C-acyltransferase (EC 2.3.1.16), encoded by MMARE11_RS22315 or (MMARE11_RS02315 and MMARE11_RS20860 and MMARE11_RS09060 and MMARE11_RS06330 and fadA6 and MMARE11_RS19015 and MMARE11_RS22590 and MMARE11_RS21985 and MMARE11_RS22635 and MMARE11_RS19235 and MMARE11_RS22885 and MMARE11_RS20475).
- (S)-3-Hydroxyhexadecanoyl-CoA ⇌ H2O + (2E)-Hexadecenoyl-CoA in the cytosol. (S)-3-Hydroxyhexadecanoyl-CoA hydro-lyase (EC 4.2.1.17, 4.2.1.74), encoded by MMARE11_RS09640 and MMARE11_RS18975 and MMARE11_RS20425 and MMARE11_RS04525 and MMARE11_RS18935 and MMARE11_RS20470 and MMARE11_RS04740 and MMARE11_RS13210 and MMARE11_RS13725 and MMARE11_RS03635 and MMARE11_RS25115 and MMARE11_RS22045 and MMARE11_RS16935 and MMARE11_RS18955 and MMARE11_RS05530 and MMARE11_RS21715 and MMARE11_RS04750 and MMARE11_RS08985 and MMARE11_RS18970 and MMARE11_RS07765 and MMARE11_RS23710 and MMARE11_RS23870 and MMARE11_RS10860 and MMARE11_RS22895 and MMARE11_RS02990 and MMARE11_RS02185 and MMARE11_RS02155.
- NAD + (S)-Hydroxydecanoyl-CoA ⇌ NADH + H+ + 3-Oxodecanoyl-CoA in the cytosol. (S)-Hydroxydecanoyl-CoA:NAD+ oxidoreductase (EC 1.1.1.211, 1.1.1.35), encoded by MMARE11_RS22310 and MMARE11_RS03705 and MMARE11_RS06355.
- Acetyl-CoA + Octanoyl-CoA ⇌ CoA + 3-Oxodecanoyl-CoA in the cytosol. Octanoyl-CoA:acetyl-CoA C-acyltransferase (EC 2.3.1.16), encoded by MMARE11_RS22315 or (MMARE11_RS02315 and MMARE11_RS20860 and MMARE11_RS09060 and MMARE11_RS06330 and fadA6 and MMARE11_RS19015 and MMARE11_RS22590 and MMARE11_RS21985 and MMARE11_RS22635 and MMARE11_RS19235 and MMARE11_RS22885 and MMARE11_RS20475).
- (S)-Hydroxyoctanoyl-CoA ⇌ H2O + (2E)-Octenoyl-CoA in the cytosol. (S)-Hydroxyoctanoyl-CoA hydro-lyase (EC 4.2.1.17, 4.2.1.74), encoded by MMARE11_RS09640 and MMARE11_RS18975 and MMARE11_RS20425 and MMARE11_RS04525 and MMARE11_RS18935 and MMARE11_RS04740 and MMARE11_RS13210 and MMARE11_RS13725 and MMARE11_RS03635 and MMARE11_RS25115 and MMARE11_RS16935 and MMARE11_RS22045 and MMARE11_RS18955 and MMARE11_RS05530 and MMARE11_RS21715 and MMARE11_RS04750 and MMARE11_RS18970 and MMARE11_RS08985 and MMARE11_RS07765 and MMARE11_RS02185 and MMARE11_RS23710 and MMARE11_RS23870 and MMARE11_RS10860 and MMARE11_RS22895 and MMARE11_RS02155 and MMARE11_RS20470 and MMARE11_RS02990.
- Acetyl-CoA + Decanoyl-CoA ⇌ CoA + 3-Oxododecanoyl-CoA in the cytosol. Decanoyl-CoA:acetyl-CoA C-acyltransferase (EC 2.3.1.16), encoded by MMARE11_RS22315 or (MMARE11_RS02315 and MMARE11_RS20860 and MMARE11_RS09060 and MMARE11_RS06330 and fadA6 and MMARE11_RS22590 and MMARE11_RS19015 and MMARE11_RS21985 and MMARE11_RS22635 and MMARE11_RS19235 and MMARE11_RS22885 and MMARE11_RS20475).
- NAD + (S)-3-Hydroxydodecanoyl-CoA ⇌ NADH + H+ + 3-Oxododecanoyl-CoA in the cytosol. (S)-3-Hydroxydodecanoyl-CoA:NAD+ oxidoreductase (EC 1.1.1.211, 1.1.1.35), encoded by MMARE11_RS22310 and MMARE11_RS03705 and MMARE11_RS06355.
- NAD + (S)-Hydroxyhexanoyl-CoA ⇌ NADH + H+ + 3-Oxohexanoyl-CoA in the cytosol. (S)-Hydroxyhexanoyl-CoA:NAD+ oxidoreductase (EC 1.1.1.211, 1.1.1.35), encoded by MMARE11_RS22310 and MMARE11_RS03705 and MMARE11_RS06355.
- Acetyl-CoA + Butyryl-CoA ⇌ CoA + 3-Oxohexanoyl-CoA in the cytosol. butanoyl-CoA:acetyl-CoA C-butanoyltransferase (EC 2.3.1.16, 2.3.1.9), encoded by MMARE11_RS22315 or (MMARE11_RS02315 and MMARE11_RS20860 and MMARE11_RS09060 and MMARE11_RS06330 and fadA6 and MMARE11_RS22590 and MMARE11_RS19015 and MMARE11_RS21985 and MMARE11_RS22635 and MMARE11_RS19235 and MMARE11_RS22885 and MMARE11_RS20475) or (MMARE11_RS02315 and MMARE11_RS20860 and MMARE11_RS07605 and MMARE11_RS20145 and MMARE11_RS21605 and MMARE11_RS06330 and fadA6 and MMARE11_RS19015 and MMARE11_RS13145 and MMARE11_RS22635 and MMARE11_RS19235 and MMARE11_RS22885 and MMARE11_RS00655 and MMARE11_RS20475).
- (S)-3-Hydroxytetradecanoyl-CoA ⇌ H2O + (2E)-Tetradecenoyl-CoA in the cytosol. (S)-3-Hydroxytetradecanoyl-CoA hydro-lyase (EC 4.2.1.17, 4.2.1.74), encoded by MMARE11_RS09640 and MMARE11_RS18975 and MMARE11_RS20425 and MMARE11_RS04525 and MMARE11_RS18935 and MMARE11_RS20470 and MMARE11_RS04740 and MMARE11_RS13210 and MMARE11_RS13725 and MMARE11_RS03635 and MMARE11_RS25115 and MMARE11_RS22045 and MMARE11_RS16935 and MMARE11_RS18955 and MMARE11_RS05530 and MMARE11_RS21715 and MMARE11_RS04750 and MMARE11_RS08985 and MMARE11_RS18970 and MMARE11_RS07765 and MMARE11_RS23710 and MMARE11_RS23870 and MMARE11_RS10860 and MMARE11_RS22895 and MMARE11_RS02990 and MMARE11_RS02185 and MMARE11_RS02155.

Genes: MMARE11_RS22310, MMARE11_RS03705, MMARE11_RS06355, MMARE11_RS22315, MMARE11_RS02315, MMARE11_RS20860, MMARE11_RS09060, MMARE11_RS06330, fadA6, MMARE11_RS22590, MMARE11_RS19015, MMARE11_RS21985, MMARE11_RS22635, MMARE11_RS19235, MMARE11_RS22885, MMARE11_RS20475, MMARE11_RS09640, MMARE11_RS18975, MMARE11_RS20425, MMARE11_RS04525, MMARE11_RS18935, MMARE11_RS04740, MMARE11_RS13210, MMARE11_RS13725, MMARE11_RS03635, MMARE11_RS25115, MMARE11_RS16935, MMARE11_RS22045, MMARE11_RS18955, MMARE11_RS05530, MMARE11_RS21715, MMARE11_RS04750, MMARE11_RS18970, MMARE11_RS08985, MMARE11_RS07765, MMARE11_RS02185, MMARE11_RS23710, MMARE11_RS23870, MMARE11_RS10860, MMARE11_RS22895, MMARE11_RS02155, MMARE11_RS20470, MMARE11_RS02990, MMARE11_RS07605, MMARE11_RS20145, MMARE11_RS21605, MMARE11_RS13145, MMARE11_RS00655